KBase model GCF_000816845.1: Folate biosynthesis
Organism: Rhizobium gallicum bv. gallicum R602sp
13 reactions and 15 genes.
The model file names no subsystems; reactions are grouped by the subsystem or pathway that their identifiers have in BiGG, VMH, KEGG or MetaCyc, so a group may be only a fragment of its pathway.

1. chorismate:L-glutamine aminotransferase (rxn01257_c0), EC 2.6.1.85
   L-Glutamine + Chorismate <=> L-Glutamate + ADC  (cytosol)
   Genes: (RGR602_RS17525 and RGR602_RS13355) or RGR602_RS13355 or RGR602_RS17145

2. 7,8-dihydropteroate:L-glutamate ligase (ADP-forming) (rxn01603_c0), EC 6.3.2.12, 6.3.2.17
   ATP + L-Glutamate + Dihydropteroate => ADP + Phosphate + H+ + Dihydrofolate  (cytosol)
   Genes: RGR602_RS00110

3. Tetrahydrofolate:L-glutamate gamma-ligase (ADP-forming) (rxn00689_c0), EC 6.3.2.17
   ATP + L-Glutamate + Tetrahydrofolate => ADP + Phosphate + H+ + THF-L-glutamate  (cytosol)
   Genes: RGR602_RS00110

4. 4-amino-4-deoxychorismate pyruvate-lyase (rxn03841_c0), EC 4.1.3.38
   ADC => Pyruvate + H+ + ABEE  (cytosol)
   Genes: RGR602_RS17150

5. 2-amino-4-hydroxy-6-hydroxymethyl-7,8-dihydropteridine-diphosphate:4-aminobenzoate 2-amino-4-hydroxydihydropteridine-6-methenyltransferase (rxn02201_c0), EC 2.5.1.15
   ABEE + 2-Amino-4-hydroxy-6-hydroxymethyl-7-8-dihydropteridinediphosphate => PPi + H+ + Dihydropteroate  (cytosol)
   Genes: RGR602_RS10485

6. 2-amino-4-hydroxy-6-hydroxymethyl-7,8-dihydropteridine:4-aminobenzoate 2-amino-4-hydroxydihydropteridine-6-methenyltransferase (rxn02200_c0), EC 2.5.1.15
   ABEE + 6-hydroxymethyl dihydropterin <=> H2O + Dihydropteroate  (cytosol)
   Genes: RGR602_RS10485

7. GTP 8,9-hydrolase (rxn00302_c0), EC 3.5.4.16
   H2O + GTP => Formamidopyrimidine nucleoside triphosphate  (cytosol)
   Genes: RGR602_RS09875

8. formamidopyrimidine nucleoside triphosphate amidohydrolase (rxn03419_c0), EC 3.5.4.16
   H2O + Formamidopyrimidine nucleoside triphosphate <=> Formate + H+ + 2,5-Diaminopyrimidine nucleoside triphosphate  (cytosol)
   Genes: RGR602_RS09875

9. 2,5-Diaminopyrimidine nucleoside triphosphate mutase (rxn03421_c0), EC 3.5.4.16
   2,5-Diaminopyrimidine nucleoside triphosphate <=> 2,5-Diamino-6-(5'-triphosphoryl-3',4'-trihydroxy-2'-oxopentyl)- amino-4-oxopyrimidine  (cytosol)
   Genes: RGR602_RS09875

10. 2-Amino-4-hydroxy-6-(erythro-1,2,3-trihydroxypropyl) dihydropteridine triphosphate hydrolase (rxn03174_c0), EC 3.5.4.16
   2,5-Diamino-6-(5'-triphosphoryl-3',4'-trihydroxy-2'-oxopentyl)- amino-4-oxopyrimidine => H2O + 7,8-Dihydroneopterin 3'-triphosphate  (cytosol)
   Genes: RGR602_RS09875

11. 2-Amino-4-hydroxy-6-(erythro-1,2,3-trihydroxypropyl) dihydropteridine triphosphate phosphohydrolase (alkaline optimum) (rxn03167_c0), EC 3.1.3.1
   3 H2O + 7,8-Dihydroneopterin 3'-triphosphate => 3 Phosphate + 3 H+ + Dihydroneopterin  (cytosol)
   Genes: RGR602_RS15220 and RGR602_RS07215 and RGR602_RS05455 and RGR602_RS05875 and RGR602_RS21535

12. 2-amino-4-hydroxy-6-(D-erythro-1,2,3-trihydroxypropyl)-7,8-dihydropteridine glycolaldehyde-lyase (rxn02504_c0), EC 4.1.2.25
   Dihydroneopterin <=> Glycolaldehyde + 6-hydroxymethyl dihydropterin  (cytosol)
   Genes: RGR602_RS30925 and RGR602_RS10480

13. ATP:2-amino-4-hydroxy-6-hydroxymethyl-7,8-dihydropteridine 6'-pyrophosphotransferase (rxn02503_c0), EC 2.7.6.3
   ATP + 6-hydroxymethyl dihydropterin <=> AMP + H+ + 2-Amino-4-hydroxy-6-hydroxymethyl-7-8-dihydropteridinediphosphate  (cytosol)
   Genes: RGR602_RS10475